Organism: Rattus norvegicus
Category: Metabolic
Propagated by homology from PW017359

Description:
A triglyceride (TG, triacylglycerol, TAG, or triacylglyceride) is an ester derived from glycerol and three fatty acids. Triglycerides are the main constituents of body fat in humans and other animals, as well as vegetable fat. They are also present in the blood to enable the bidirectional transference of adipose fat and blood glucose from the liver, and are a major component of human skin oils (Wikipedia). De novo biosynthesis of triglycerides is also known as the phosphatidic acid pathway, and it is mainly associated with the liver and adipose tissue. All membrane-localized enzymes are coloured dark green in the image. First, dihydroxyacetone phosphate (or glycerone phosphate) from glycolysis is used by the cytosolic enzyme glycerol-3-phosphate dehydrogenase [NAD(+)] to synthesize sn-glycerol 3-phosphate. Second, the mitochondrial outer membrane enzyme glycerol-3-phosphate acyltransferase esterifies an acyl-group to the sn-1 position of sn-glycerol 3-phosphate to form 1-acyl-sn-glycerol 3-phosphate (lysophosphatidic acid or LPA). The next three steps are localized to the endoplasmic reticulum membrane. The enzyme 1-acyl-sn-glycerol-3-phosphate acyltransferase converts LPA into phosphatidic acid (1,2-diacyl-sn-glycerol 3-phosphate) by esterifying an acyl-group to the sn-2 position of the glycerol backbone. Next, magnesium-dependent phosphatidate phosphatase catalyzes the conversion of phosphatidic acid into diacylglycerol. Last, the enzyme diacylglycerol O-acyltransferase synthesizes triacylglycerol from diacylglycerol and a fatty acyl-CoA.

Proteins:
Glycerol-3-phosphate dehydrogenase [NAD(+)] (Gpd1l, D3ZAP9); Glycerol-3-phosphate acyltransferase 2, mitochondrial (Gpat2, D3ZI76); 1-acylglycerol-3-phosphate O-acyltransferase 1; Lipin 2; Diacylglycerol O-acyltransferase 1 (Dgat1, Q9ERM3)

Metabolites:
Coenzyme A; DG(14:0/18:1(9Z)/0:0); Dihydroxyacetone phosphate; Glycerol 3-phosphate; Hydrogen Ion; LPA(14:0/0:0); NAD; NADH; Oleoyl-CoA; Osbondoyl-CoA; PA(14:0/18:1(9Z)); Phosphate; TG(14:0/18:1(9Z)/22:5(4Z,7Z,10Z,13Z,16Z)); Tetradecanoyl-CoA; Water

Reactions and transport:
1. NADH + Dihydroxyacetone phosphate + Hydrogen Ion => NAD + Glycerol 3-phosphate; catalyst: Glycerol-3-phosphate dehydrogenase [NAD(+)], cytoplasmic (Gpd1l)
2. Tetradecanoyl-CoA + Glycerol 3-phosphate => Coenzyme A + LPA(14:0/0:0); catalyst: Glycerol-3-phosphate acyltransferase 2, mitochondrial (Gpat2)
3. Transport: LPA(14:0/0:0) [Mitochondrial Outer Membrane] => LPA(14:0/0:0) [Endoplasmic Reticulum Membrane]
4. Oleoyl-CoA + LPA(14:0/0:0) => Coenzyme A + PA(14:0/18:1(9Z)); catalyst: 1-acylglycerol-3-phosphate O-acyltransferase 1
5. Water + PA(14:0/18:1(9Z)) => DG(14:0/18:1(9Z)/0:0) + Phosphate; catalyst: Lipin 2
6. Osbondoyl-CoA + DG(14:0/18:1(9Z)/0:0) => Coenzyme A + TG(14:0/18:1(9Z)/22:5(4Z,7Z,10Z,13Z,16Z)); catalyst: Diacylglycerol O-acyltransferase (Dgat1)

Linked pathways:
Glycolysis via Dihydroxyacetone phosphate

Pathway: De Novo Triacylglycerol Biosynthesis TG(14:0/18:1(9Z)/22:5(4Z,7Z,10Z,13Z,16Z)) (SMP0088114, PW089133)